One subsystem of Model Exported from COBRA Toolbox (jensenlab/BacterAI), a genome-scale metabolic model of an organism or community that the file does not name: 6 reactions and 3 genes.
The model file names no subsystems; reactions are grouped by the subsystem or pathway that their identifiers have in BiGG, VMH, KEGG or MetaCyc, so a group may be only a fragment of its pathway.

1. (2S)-2-hydroxy-2-methyl-3-oxobutanoate carboxy-lyase [(3R)-3-hydroxybutan-2-one-forming], EC 4.1.1.5
   H+ + (S)-2-Acetolactate → CO2 + (R)-Acetoin  (cytosol)
   Genes: DK181_RS06380

2. RXN-11035, EC 1.1.1.-
   NADH + H+ + (R)-Acetoin → NAD + meso-2,3-Butanediol  (cytosol)
   Genes: DK181_RS00580

3. R10506
   NAD + (S)-2-Acetolactate → NADH + CO2 + Diacetyl  (cytosol)
   Genes: non-enzymatic

4. Acetoin:NAD+ oxidoreductase, EC 1.1.1.304
   NADH + H+ + Diacetyl → NAD + (S)-Acetoin  (cytosol)
   Genes: DK181_RS00580

5. (S,S)-Butane-2,3-diol:NAD+ oxidoreductase, EC 1.1.1.76
   NADH + H+ + (S)-Acetoin ⇌ NAD + (S,S)-2,3-Butanediol  (cytosol)
   Genes: DK181_RS00580

6. R10506v2
   NADP + (S)-2-Acetolactate → NADPH + CO2 + Diacetyl  (cytosol)
   Genes: non-enzymatic

Subsystem: Butanoate metabolism